Cardiolipin Biosynthesis CL(20:4(5Z,8Z,11Z,14Z)/16:0/18:1(9Z)/18:4(6Z,9Z,12Z,15Z)) (SMP0312697)

Organism: Mus musculus
Category: Metabolite Pathway / Metabolic

Summary
Cardiolipin (CL) is an important component of the inner mitochondrial membrane where it constitutes about 20% of the total lipid composition. It is essential for the optimal function of numerous enzymes that are involved in mitochondrial energy metabolism (Wikipedia). Cardiolipin biosynthesis occurs mainly in the mitochondria, but there also exists an alternative synthesis route for CDP-diacylglycerol that takes place in the endoplasmic reticulum. This second route may supplement this pathway. All membrane-localized enzymes are coloured dark green in the image. First, dihydroxyacetone phosphate (or glycerone phosphate) from glycolysis is used by the cytosolic enzyme glycerol-3-phosphate dehydrogenase [NAD(+)] to synthesize sn-glycerol 3-phosphate. Second, the mitochondrial outer membrane enzyme glycerol-3-phosphate acyltransferase esterifies an acyl-group to the sn-1 position of sn-glycerol 3-phosphate to form 1-acyl-sn-glycerol 3-phosphate (lysophosphatidic acid or LPA). Third, the enzyme 1-acyl-sn-glycerol-3-phosphate acyltransferase converts LPA into phosphatidic acid (PA or 1,2-diacyl-sn-glycerol 3-phosphate) by esterifying an acyl-group to the sn-2 position of the glycerol backbone. PA is then transferred to the inner mitochondrial membrane to continue cardiolipin synthesis. Fourth, magnesium-dependent phosphatidate cytidylyltransferase catalyzes the conversion of PA into CDP-diacylglycerol. Fifth, CDP-diacylglycerol--glycerol-3-phosphate 3-phosphatidyltransferase synthesizes phosphatidylglycerophosphate (PGP). Sixth, phosphatidylglycerophosphatase and protein-tyrosine phosphatase dephosphorylates PGP to form phosphatidylglycerol (PG). Last, cardiolipin synthase catalyzes the synthesis of cardiolipin by transferring a phosphatidyl group from a second CDP-diacylglycerol to PG. It requires a divalent metal cation cofactor.

Reactions among these elements
1. Cytidine triphosphate + PA(20:4(5Z,8Z,11Z,14Z)/16:0) => Pyrophosphate + CDP-DG(20:4(5Z,8Z,11Z,14Z)/16:0); catalyst: Phosphatidate cytidylyltransferase 2 (Cds2)
2. Dihydroxyacetone phosphate + NADH => Glycerol 3-phosphate + NAD; catalyst: Glycerol-3-phosphate dehydrogenase [NAD(+)], cytoplasmic (Gpd1)
3. CDP-DG(20:4(5Z,8Z,11Z,14Z)/16:0) + Glycerol 3-phosphate => PGP(20:4(5Z,8Z,11Z,14Z)/16:0) + Cytidine monophosphate; catalyst: CDP-diacylglycerol--glycerol-3-phosphate 3-phosphatidyltransferase, mitochondrial (Pgs1)
4. Arachidonyl-CoA + Glycerol 3-phosphate => Coenzyme A + LysoPA(20:4(5Z,8Z,11Z,14Z)/0:0); catalyst: Glycerol-3-phosphate acyltransferase (Gpam)

Proteins
Glycerol-3-phosphate dehydrogenase [NAD(+)], cytoplasmic (Gpd1, P13707); Glycerol-3-phosphate dehydrogenase [NAD(+)], cytoplasmic (Gpd1, Q5DTS5); 1-Acyl-sn-glycerol-3-phosphate acyltransferase epsilon (Agpat5, Q9D1E8); 1-acyl-sn-glycerol-3-phosphate acyltransferase epsilon (Agpat5, Q8CGN6); Phosphatidate cytidylyltransferase 2 (Cds2, Q99L43); Phosphatidate cytidylyltransferase 2 (Cds2, Q6NSU1); CDP-diacylglycerol--glycerol-3-phosphate 3-phosphatidyltransferase, mitochondrial (Pgs1, Q8BHF7); CDP-diacylglycerol--glycerol-3-phosphate 3-phosphatidyltransferase, mitochondrial (Pgs1, Q8R4R7); Phosphatidylglycerophosphatase and protein-tyrosine phosphatase 1 (Ptpmt1, Q66GT5); Phosphatidylglycerophosphatase and protein-tyrosine phosphatase 1 (Ptpmt1, Q9D622); Glycerol-3-phosphate acyltransferase; Cardiolipin synthase

Genes in the diagram
Gpam, Crls1

Metabolites
Arachidonyl-CoA; CDP-DG(20:4(5Z,8Z,11Z,14Z)/16:0); Coenzyme A; Cytidine monophosphate; Cytidine triphosphate; Dihydroxyacetone phosphate; Glycerol 3-phosphate; Hydrogen Ion; LysoPA(20:4(5Z,8Z,11Z,14Z)/0:0); NAD; NADH; PA(20:4(5Z,8Z,11Z,14Z)/16:0); PG(16:0/16:0); PGP(20:4(5Z,8Z,11Z,14Z)/16:0); Phosphate; Pyrophosphate; Water

References
PMID 3027100, PMID 3755721, PMID 3015943, PMID 1721057, PMID 16682971, PMID 16141072